menaquinol-7 biosynthesis in Serinicoccus marinus
Subsystem of Serinicoccus-marinus (paromita98/RECONSTRUCTION-OF-GENOME-SCALE-METABOLIC-MODEL), a genome-scale metabolic model of Serinicoccus marinus. It holds 5 reactions and 1 gene.

1. rxn04674, EC 2.1.1.163
   S-Adenosyl-L-methionine + Demethylphylloquinone → H+ + S-Adenosyl-homocysteine + Vitamin K1  (cytosol)
   Genes: NZ_CP043808_1_2619404_2618721

2. 1,4-dihydroxy-2-naphthoate octaprenyltransferase, EC 2.5.1.74
   1-4-Dihydroxy-2-naphthoate + Farnesylfarnesylgeraniol → PPi + CO2 + 2-Demethylmenaquinol 8  (cytosol)

3. S-adenosylmethione:2-demthylmenaquinole methyltransferase (menaquinone 8), EC 2.1.1.163
   S-Adenosyl-L-methionine + 2-Demethylmenaquinol 8 → H+ + S-Adenosyl-homocysteine + Menaquinol 8  (cytosol)
   Genes: NZ_CP043808_1_2619404_2618721

4. 1-4-dihydroxy-2-naphthoate-hexaprenyltransferase, EC 2.5.1.74
   1-4-Dihydroxy-2-naphthoate + all-trans-Hexaprenyl diphosphate → PPi + CO2 + 2-[(2E,6E,10E,14E,18E)-3,7,11,15,19,23-hexamethyltetracosa-2,6,10,14,18,22-hexaen-1-yl]naphthalene-1,4-diol  (cytosol)

5. RXN-9220, EC 2.1.1.163
   S-Adenosyl-L-methionine + 2-[(2E,6E,10E,14E,18E)-3,7,11,15,19,23-hexamethyltetracosa-2,6,10,14,18,22-hexaen-1-yl]naphthalene-1,4-diol → H+ + S-Adenosyl-homocysteine + Menaquinol6  (cytosol)
   Genes: NZ_CP043808_1_2619404_2618721